One subsystem of AGORA2 Campylobacter jejuni subsp jejuni H22082, a genome-scale metabolic model of Campylobacter jejuni subsp jejuni H22082, version 2.01: 8 reactions and 9 genes.

reaction | equation | compartment | EC | gene rule | PMID
Formate Dehydrogenase | Formate + NAD+ -> CO2 + NADH | cytosol | 1.2.1.2 | CJJH22082_RS0102585 | -
Formamide hydro-lyase | Formamide <-> hydrogen cyanide + H2O | cytosol | - | CJJH22082_RS0104200 or CJJH22082_RS0104195 | -
Glycolaldehyde Dehydrogenase | glycolaldehyde + H2O + NAD+ -> glycolate + 2 H+ + NADH | cytosol | 1.2.1.21 | CJJH22082_RS0104165 | -
Glycolate oxidase | glycolate + O2 -> glyoxylate + Hydrogen peroxide | cytosol | 1.1.3.15 | CJJH22082_RS0103290 | -
Glyoxylate Oxidase | glyoxylate + H2O + NAD+ -> 2 H+ + NADH + oxalate(2-) | cytosol | - | WP_002871645.1 | -
Glyoxylate:NADP+ oxidoreductase (CoA-oxalylating) | CoA + glyoxylate + NADP+ <-> NADPH + oxalyl-CoA | cytosol | - | WP_002803271.1 or WP_002896872.1 | -
Glycoaldehyde:CO2 ligase | CO2 + glycolaldehyde -> H+ + 3-hydroxypyruvate | cytosol | 4.1.1.40 | CJJH22082_RS0104770 | -
(S)-2-Hydroxy-acid:oxygen 2-oxidoreductase | O2 + (S)-2-Hydroxy acid <-> 2-Oxocarboxylate + Hydrogen peroxide | cytosol | - | CJJH22082_RS0103290 | -

Genes: CJJH22082_RS0102585, CJJH22082_RS0104200, CJJH22082_RS0104195, CJJH22082_RS0104165, CJJH22082_RS0104770, WP_002871645.1, WP_002803271.1, WP_002896872.1, CJJH22082_RS0103290

Subsystem: Glyoxylate and dicarboxylate metabolism